A KEGG organism pathway
Organism: Fluviibacter phosphoraccumulans (Prokaryotes > Bacteria > Betaproteobacteria > Fluviibacter)
Projected from a reference pathway through KEGG orthologs, so not all of it need apply to this organism.
Only part of this genome's gene assignments is listed here. (part 4 of 6)

Reaction sequence 50 (genes listed for only part of it):
(5) O-Succinyl-L-homoserine <=> L-Cystathionine. Reaction R03260.
(6) From the product of step 3: L-Homoserine <=> O-Phospho-L-homoserine. Reaction R01771 (thrH), as in step 4 of reaction sequence 20.
(7) O-Phospho-L-homoserine <=> L-Cystathionine. Reaction R13363.
(8) L-Cystathionine <=> L-Homocysteine. L-Cystathionine + H2O <=> L-Homocysteine + Ammonia + Pyruvate (R01286, EC 4.4.1.13). Catalysed by cysteine-S-conjugate beta-lyase: SHINM1_009280.
(9) L-Homocysteine <=> L-Methionine. 5-Methyltetrahydrofolate + L-Homocysteine <=> Tetrahydrofolate + L-Methionine (R00946, EC 2.1.1.13). Catalysed by 5-methyltetrahydrofolate--homocysteine methyltransferase: metH (SHINM1_020010).

Reaction sequence 51 (genes listed for only part of it):
(1) D-Glyceraldehyde 3-phosphate + Pyruvate <=> 1-Deoxy-D-xylulose 5-phosphate. Pyruvate + D-Glyceraldehyde 3-phosphate <=> 1-Deoxy-D-xylulose 5-phosphate + CO2 (R05636, EC 2.2.1.7). Catalysed by 1-deoxy-D-xylulose-5-phosphate synthase: dxs (SHINM1_002160).
(2) 1-Deoxy-D-xylulose 5-phosphate <=> 2-C-Methyl-D-erythritol 4-phosphate. 2-C-Methyl-D-erythritol 4-phosphate + NADP+ <=> 1-Deoxy-D-xylulose 5-phosphate + NADPH + H+ (R05688, EC 1.1.1.267). Catalysed by 1-deoxy-D-xylulose-5-phosphate reductoisomerase: dxr (SHINM1_011270).
(3) 2-C-Methyl-D-erythritol 4-phosphate <=> 4-(Cytidine 5'-diphospho)-2-C-methyl-D-erythritol. 2-C-Methyl-D-erythritol 4-phosphate + CTP <=> 4-(Cytidine 5'-diphospho)-2-C-methyl-D-erythritol + Diphosphate (R05633, EC 2.7.7.60). Catalysed by 2-C-methyl-D-erythritol 4-phosphate cytidylyltransferase: ispD (SHINM1_010300).
(4) 4-(Cytidine 5'-diphospho)-2-C-methyl-D-erythritol <=> 2-Phospho-4-(cytidine 5'-diphospho)-2-C-methyl-D-erythritol. 4-(Cytidine 5'-diphospho)-2-C-methyl-D-erythritol + ATP <=> 2-Phospho-4-(cytidine 5'-diphospho)-2-C-methyl-D-erythritol + ADP (R05634, EC 2.7.1.148). Catalysed by 4-diphosphocytidyl-2-C-methyl-D-erythritol kinase: ispE (SHINM1_000430).
(5) 2-Phospho-4-(cytidine 5'-diphospho)-2-C-methyl-D-erythritol <=> 2-C-Methyl-D-erythritol 2,4-cyclodiphosphate. 2-Phospho-4-(cytidine 5'-diphospho)-2-C-methyl-D-erythritol <=> 2-C-Methyl-D-erythritol 2,4-cyclodiphosphate + CMP (R05637, EC 4.6.1.12). Catalysed by 2-C-methyl-D-erythritol 2,4-cyclodiphosphate synthase: ispF (SHINM1_010290).
(6) 2-C-Methyl-D-erythritol 2,4-cyclodiphosphate <=> 1-Hydroxy-2-methyl-2-butenyl 4-diphosphate. 2-C-Methyl-D-erythritol 2,4-cyclodiphosphate + 2 Reduced ferredoxin <=> 1-Hydroxy-2-methyl-2-butenyl 4-diphosphate + H2O + 2 Oxidized ferredoxin (R08689, EC 1.17.7.1). Catalysed by (E)-4-hydroxy-3-methylbut-2-enyl-diphosphate synthase: ispG (SHINM1_003220). Alternatively: 1-Hydroxy-2-methyl-2-butenyl 4-diphosphate + H2O + Oxidized flavodoxin <=> 2-C-Methyl-D-erythritol 2,4-cyclodiphosphate + Reduced flavodoxin (R10859, EC 1.17.7.3). Catalysed by (E)-4-hydroxy-3-methylbut-2-enyl-diphosphate synthase: ispG.
(7) 1-Hydroxy-2-methyl-2-butenyl 4-diphosphate <=> Isopentenyl diphosphate. 1-Hydroxy-2-methyl-2-butenyl 4-diphosphate + 2 Reduced ferredoxin + 2 H+ <=> Isopentenyl diphosphate + 2 Oxidized ferredoxin + H2O (R05884, EC 1.17.7.4). Catalysed by 4-hydroxy-3-methylbut-2-en-1-yl diphosphate reductase: ispH (SHINM1_012450).
(8) Isopentenyl diphosphate <=> Dimethylallyl diphosphate. Reaction R01123.

Reaction sequence 52:
(1) L-Glutamine <=> Carbamoyl phosphate. 2 ATP + L-Glutamine + HCO3- + H2O <=> 2 ADP + Orthophosphate + L-Glutamate + Carbamoyl phosphate (R00575, EC 6.3.5.5). Catalysed by carbamoyl-phosphate synthase large subunit: carB (SHINM1_004670), SHINM1_017960; carbamoyl-phosphate synthase small subunit: carA (SHINM1_004660).
(2) Carbamoyl phosphate <=> N-Carbamoyl-L-aspartate. Carbamoyl phosphate + L-Aspartate <=> Orthophosphate + N-Carbamoyl-L-aspartate (R01397, EC 2.1.3.2). Catalysed by aspartate carbamoyltransferase catalytic subunit: pyrB (SHINM1_021940).
(3) N-Carbamoyl-L-aspartate <=> (S)-Dihydroorotate. (S)-Dihydroorotate + H2O <=> N-Carbamoyl-L-aspartate (R01993, EC 3.5.2.3). Catalysed by dihydroorotase: pyrC (SHINM1_017340), pyrX (SHINM1_021950).
(4) (S)-Dihydroorotate <=> Orotate. (S)-Dihydroorotate + Quinone <=> Orotate + Hydroquinone (R01868, EC 1.3.5.2). Catalysed by dihydroorotate dehydrogenase: pyrD (SHINM1_008290).
(5) Orotate + 5-Phospho-alpha-D-ribose 1-diphosphate <=> Orotidine 5'-phosphate. Orotidine 5'-phosphate + Diphosphate <=> Orotate + 5-Phospho-alpha-D-ribose 1-diphosphate (R01870, EC 2.4.2.10). Catalysed by orotate phosphoribosyltransferase: pyrE (SHINM1_021050).
(6) Orotidine 5'-phosphate <=> UMP. Orotidine 5'-phosphate <=> UMP + CO2 (R00965, EC 4.1.1.23). Catalysed by orotidine-5'-phosphate decarboxylase: pyrF (SHINM1_002100).

Reaction sequence 53 (genes listed for only part of it):
(1) Sulfur-carrier protein <=> Adenylyl-[sulfur-carrier protein]. Reaction R07459.
(2) Adenylyl-[sulfur-carrier protein] <=> Thiocarboxy-[sulfur-carrier protein]. Reaction R07461.
(3) New starting compound: L-Tyrosine <=> Iminoglycine. Reaction R10246.
(4) 1-Deoxy-D-xylulose 5-phosphate + Iminoglycine + Thiocarboxy-[sulfur-carrier protein] <=> 2-[(2R,5Z)-2-Carboxy-4-methylthiazol-5(2H)-ylidene]ethyl phosphate. 1-Deoxy-D-xylulose 5-phosphate + Iminoglycine + Thiocarboxy-[sulfur-carrier protein] <=> 2-[(2R,5Z)-2-Carboxy-4-methylthiazol-5(2H)-ylidene]ethyl phosphate + Sulfur-carrier protein + 2 H2O (R10247, EC 2.8.1.10). Catalysed by thiazole synthase: thiG (SHINM1_019750).
(5) 2-[(2R,5Z)-2-Carboxy-4-methylthiazol-5(2H)-ylidene]ethyl phosphate <=> 2-(2-Carboxy-4-methylthiazol-5-yl)ethyl phosphate. Reaction R09977.
(6) New starting compound: Aminoimidazole ribotide <=> 4-Amino-2-methyl-5-(phosphooxymethyl)pyrimidine. Aminoimidazole ribotide + S-Adenosyl-L-methionine <=> 4-Amino-2-methyl-5-(phosphooxymethyl)pyrimidine + 5'-Deoxyadenosine + L-Methionine + Formate + CO (R03472, EC 4.1.99.17). Catalysed by phosphomethylpyrimidine synthase: thiC (SHINM1_021790).
(7) 4-Amino-2-methyl-5-(phosphooxymethyl)pyrimidine <=> 4-Amino-5-hydroxymethyl-2-methylpyrimidine diphosphate. ATP + 4-Amino-2-methyl-5-(phosphooxymethyl)pyrimidine <=> ADP + 4-Amino-5-hydroxymethyl-2-methylpyrimidine diphosphate (R04509, EC 2.7.4.7). Catalysed by hydroxymethylpyrimidine/phosphomethylpyrimidine kinase: thiD (SHINM1_021800).
(8) 4-Amino-5-hydroxymethyl-2-methylpyrimidine diphosphate + 2-(2-Carboxy-4-methylthiazol-5-yl)ethyl phosphate <=> Thiamin monophosphate. 4-Amino-5-hydroxymethyl-2-methylpyrimidine diphosphate + 2-(2-Carboxy-4-methylthiazol-5-yl)ethyl phosphate <=> Thiamin monophosphate + Diphosphate + CO2 (R10712, EC 2.5.1.3). Catalysed by thiamine-phosphate pyrophosphorylase: thiE (SHINM1_021820).
(9) Thiamin monophosphate <=> Thiamin diphosphate. ATP + Thiamin monophosphate <=> ADP + Thiamin diphosphate (R00617, EC 2.7.4.16). Catalysed by thiamine-monophosphate kinase: thiL (SHINM1_021250).

Reaction sequence 54 (genes listed for only part of it):
(1) Oxaloacetate + Propanoyl-CoA <=> 2-Methylcitrate. Reaction R00931.
(2) 2-Methylcitrate <=> 2-Methyl-trans-aconitate. Reaction R11263.
(3) 2-Methyl-trans-aconitate <=> (Z)-But-2-ene-1,2,3-tricarboxylate. Reaction R11264.
(4) (Z)-But-2-ene-1,2,3-tricarboxylate <=> (2S,3R)-3-Hydroxybutane-1,2,3-tricarboxylate. (2S,3R)-3-Hydroxybutane-1,2,3-tricarboxylate <=> (Z)-But-2-ene-1,2,3-tricarboxylate + H2O (R04425, EC 4.2.1.99). Catalysed by aconitate hydratase 2 / 2-methylisocitrate dehydratase: acnB.
(5) (2S,3R)-3-Hydroxybutane-1,2,3-tricarboxylate <=> Succinate. (2S,3R)-3-Hydroxybutane-1,2,3-tricarboxylate <=> Pyruvate + Succinate (R00409, EC 4.1.3.30). Catalysed by isocitrate/methylisocitrate lyase: aceA.
(6) Succinate <=> Fumarate. Reaction R02164 (SHINM1_005000, sdhB, SHINM1_004980, sdhD), as in step 8 of reaction sequence 2.
(7) Fumarate <=> (S)-Malate. Reaction R01082 (fumB, fumC), as in step 9 of reaction sequence 2.
(8) (S)-Malate <=> Oxaloacetate. Reaction R00342 (mdh), as in step 10 of reaction sequence 2.

Reaction sequence 55 (genes listed for only part of it):
(1) L-Valine <=> 3-Methyl-2-oxobutanoic acid. Reaction R01214 (ilvE), as in step 5 of reaction sequence 5.
(2) 3-Methyl-2-oxobutanoic acid <=> 2-Dehydropantoate. 5,10-Methylenetetrahydrofolate + 3-Methyl-2-oxobutanoic acid + H2O <=> Tetrahydrofolate + 2-Dehydropantoate (R01226, EC 2.1.2.11). Catalysed by 3-methyl-2-oxobutanoate hydroxymethyltransferase: panB (SHINM1_012710).
(3) 2-Dehydropantoate <=> (R)-Pantoate. Reaction R02472.
(4) New starting compound: L-Aspartate <=> beta-Alanine. L-Aspartate <=> beta-Alanine + CO2 (R00489, EC 4.1.1.11). Catalysed by aspartate 1-decarboxylase: panD (SHINM1_012730).
(5) (R)-Pantoate + beta-Alanine <=> Pantothenate. ATP + (R)-Pantoate + beta-Alanine <=> AMP + Diphosphate + Pantothenate (R02473, EC 6.3.2.1). Catalysed by pantoate--beta-alanine ligase: panC (SHINM1_012720).

Reaction sequence 56 (genes listed for only part of it):
(1) D-Erythrose 4-phosphate <=> 4-Phospho-D-erythronate. Reaction R01825.
(2) 4-Phospho-D-erythronate <=> 2-Oxo-3-hydroxy-4-phosphobutanoate. Reaction R04210.
(3) 2-Oxo-3-hydroxy-4-phosphobutanoate <=> O-Phospho-4-hydroxy-L-threonine. O-Phospho-4-hydroxy-L-threonine + 2-Oxoglutarate <=> 2-Oxo-3-hydroxy-4-phosphobutanoate + L-Glutamate (R05085, EC 2.6.1.52). Catalysed by phosphoserine aminotransferase: serC (SHINM1_014340).
(4) O-Phospho-4-hydroxy-L-threonine <=> 2-Amino-3-oxo-4-phosphonooxybutyrate. O-Phospho-4-hydroxy-L-threonine + NAD+ <=> 2-Amino-3-oxo-4-phosphonooxybutyrate + NADH + H+ (R05681, EC 1.1.1.262). Catalysed by 4-hydroxythreonine-4-phosphate dehydrogenase: pdxA (SHINM1_015150).
(5) 2-Amino-3-oxo-4-phosphonooxybutyrate <=> 3-Amino-2-oxopropyl phosphate. 2-Amino-3-oxo-4-phosphonooxybutyrate <=> 3-Amino-2-oxopropyl phosphate + CO2 (R07406, EC 1.1.1.262). Catalysed by 4-hydroxythreonine-4-phosphate dehydrogenase: pdxA.
(6) 3-Amino-2-oxopropyl phosphate <=> Pyridoxine phosphate. 3-Amino-2-oxopropyl phosphate + 1-Deoxy-D-xylulose 5-phosphate <=> Pyridoxine phosphate + Orthophosphate + 2 H2O (R05838, EC 2.6.99.2). Catalysed by pyridoxine 5-phosphate synthase: pdxJ (SHINM1_009860).
(7) Pyridoxine phosphate <=> Pyridoxal phosphate. Reaction R00278.

Reaction sequence 57 (genes listed for only part of it):
(1) GTP <=> (8S)-3',8-Cyclo-7,8-dihydroguanosine 5'-triphosphate. GTP + S-Adenosyl-L-methionine + Reduced acceptor <=> (8S)-3',8-Cyclo-7,8-dihydroguanosine 5'-triphosphate + 5'-Deoxyadenosine + L-Methionine + Acceptor (R09394, EC 4.1.99.22). Catalysed by GTP 3',8-cyclase: moaA (SHINM1_007060).
(2) (8S)-3',8-Cyclo-7,8-dihydroguanosine 5'-triphosphate <=> Precursor Z. (8S)-3',8-Cyclo-7,8-dihydroguanosine 5'-triphosphate + H2O <=> Precursor Z + Diphosphate (R11372, EC 4.6.1.17). Catalysed by cyclic pyranopterin monophosphate synthase: moaCB (SHINM1_007050).
(3) Precursor Z <=> Molybdopterin. Precursor Z + 2 Thiocarboxy-[sulfur-carrier protein] <=> Molybdopterin + 2 Sulfur-carrier protein (R09395, EC 2.8.1.12). Catalysed by molybdopterin synthase catalytic subunit: SHINM1_007020.
(4) Molybdopterin <=> Adenylated molybdopterin. Reaction R09726.
(5) Adenylated molybdopterin <=> Molybdoenzyme molybdenum cofactor. Adenylated molybdopterin + Molybdate <=> Molybdoenzyme molybdenum cofactor + AMP + H2O (R09735, EC 2.10.1.1). Catalysed by molybdopterin molybdotransferase: moeA (SHINM1_007040).

Reaction sequence 58 (genes listed for only part of it):
(1) AMP <=> IMP. Reaction R00181.
(2) IMP <=> Inosine. IMP + H2O <=> Inosine + Orthophosphate (R01126, EC 3.1.3.5). Catalysed by 5'-nucleotidase: SHINM1_008910; 5'/3'-nucleotidase: surE (SHINM1_004320).
(3) From the substrate of step 1: AMP <=> Adenosine. AMP + H2O <=> Adenosine + Orthophosphate (R00183, EC 3.1.3.5). Catalysed by 5'-nucleotidase: SHINM1_008910; 5'/3'-nucleotidase: surE.
(4) Adenosine <=> Inosine. Adenosine + H2O <=> Inosine + Ammonia (R01560, EC 3.5.4.4). Catalysed by purine-nucleoside/S-methyl-5'-thioadenosine phosphorylase / adenosine deaminase: SHINM1_010960.
(5) Inosine <=> Hypoxanthine. Inosine + Orthophosphate <=> Hypoxanthine + alpha-D-Ribose 1-phosphate (R01863, EC 2.4.2.1). Catalysed by purine-nucleoside/S-methyl-5'-thioadenosine phosphorylase / adenosine deaminase: SHINM1_010960; purine/pyrimidine-nucleoside phosphorylase: SHINM1_011780.
(6) Hypoxanthine <=> Xanthine. Reaction R01768 or R01769.
(7) Xanthine <=> Urate. Reaction R02103 or R02107.

Reaction sequence 59 (genes listed for only part of it):
(1) Tetrahydrofolate <=> 5,10-Methylenetetrahydrofolate. 5,10-Methylenetetrahydrofolate + Glycine + H2O <=> Tetrahydrofolate + L-Serine (R00945, EC 2.1.2.1). Catalysed by glycine hydroxymethyltransferase: glyA1 (SHINM1_001400).
(2) 5,10-Methylenetetrahydrofolate <=> 5,10-Methenyltetrahydrofolate. 5,10-Methylenetetrahydrofolate + NADP+ <=> 5,10-Methenyltetrahydrofolate + NADPH (R01220, EC 1.5.1.5). Catalysed by methylenetetrahydrofolate dehydrogenase (NADP+) / methenyltetrahydrofolate cyclohydrolase: folD (SHINM1_015520).
(3) 5,10-Methenyltetrahydrofolate <=> 10-Formyltetrahydrofolate. 5,10-Methenyltetrahydrofolate + H2O <=> 10-Formyltetrahydrofolate + H+ (R01655, EC 3.5.4.9). Catalysed by methylenetetrahydrofolate dehydrogenase (NADP+) / methenyltetrahydrofolate cyclohydrolase: folD.
(4) 10-Formyltetrahydrofolate <=> Tetrahydrofolate. Reaction R00943.

Reaction sequence 60 (genes listed for only part of it):
(1) Pyruvate <=> (R)-2-Methylmalate. Reaction R07399.
(2) (R)-2-Methylmalate <=> 2-Methylmaleate. (R)-2-Methylmalate <=> 2-Methylmaleate + H2O (R03896, EC 4.2.1.35). Catalysed by 3-isopropylmalate/(R)-2-methylmalate dehydratase large subunit: leuC; 3-isopropylmalate/(R)-2-methylmalate dehydratase small subunit: leuD.
(3) 2-Methylmaleate <=> D-erythro-3-Methylmalate. 2-Methylmaleate + H2O <=> D-erythro-3-Methylmalate (R03898, EC 4.2.1.35). Catalysed by 3-isopropylmalate/(R)-2-methylmalate dehydratase large subunit: leuC; 3-isopropylmalate/(R)-2-methylmalate dehydratase small subunit: leuD.
(4) D-erythro-3-Methylmalate <=> 2-Oxobutanoate. 2-Oxobutanoate + CO2 + NADH + H+ <=> D-erythro-3-Methylmalate + NAD+ (R00994, EC 1.1.1.85). Catalysed by 3-isopropylmalate dehydrogenase: leuB.

Reaction sequence 61 (genes listed for only part of it):
(1) UDP-glucose <=> UDP-glucuronate. Reaction R00286 (SHINM1_014250, SHINM1_018110), as in step 1 of reaction sequence 42.
(2) UDP-glucuronate <=> UDP-L-Ara4O. Reaction R07658.
(3) UDP-L-Ara4O <=> UDP-L-Ara4N. Reaction R07659.
(4) UDP-L-Ara4N <=> UDP-L-Ara4FN. Reaction R07660.
(5) UDP-L-Ara4FN <=> Undecaprenyl phosphate alpha-L-Ara4FN. UDP-L-Ara4FN + di-trans,poly-cis-Undecaprenyl phosphate <=> Undecaprenyl phosphate alpha-L-Ara4FN + UDP (R07661, EC 2.4.2.53). Catalysed by undecaprenyl-phosphate 4-deoxy-4-formamido-L-arabinose transferase: SHINM1_003680.
(6) Undecaprenyl phosphate alpha-L-Ara4FN <=> Undecaprenyl phosphate alpha-L-Ara4N. Undecaprenyl phosphate alpha-L-Ara4FN + H2O <=> Undecaprenyl phosphate alpha-L-Ara4N + Formate (R07662, EC 3.5.1.-). Catalysed by undecaprenyl phosphate-alpha-L-ara4FN deformylase: SHINM1_003650.

Reaction sequence 62 (genes listed for only part of it):
(1) Acetyl-CoA <=> Acetoacetyl-CoA. 2 Acetyl-CoA <=> CoA + Acetoacetyl-CoA (R00238, EC 2.3.1.9). Catalysed by acetyl-CoA C-acetyltransferase: SHINM1_011740.
(2) Acetoacetyl-CoA + Acetyl-CoA <=> (S)-3-Hydroxy-3-methylglutaryl-CoA. Reaction R01978.
(3) (S)-3-Hydroxy-3-methylglutaryl-CoA <=> Acetoacetate + Acetyl-CoA. Reaction R01360.
(4) Acetoacetate <=> (R)-3-Hydroxybutanoate. (R)-3-Hydroxybutanoate + NAD+ <=> Acetoacetate + NADH + H+ (R01361, EC 1.1.1.30). Catalysed by 3-hydroxybutyrate dehydrogenase: bdhA (SHINM1_016810).
(5) From the product of step 3: Acetoacetate <=> Acetone. Acetoacetate <=> Acetone + CO2 (R01366, EC 4.1.1.4). Catalysed by acetoacetate decarboxylase: adc (SHINM1_016820).

Reaction sequence 63 (genes listed for only part of it):
(1) 5-(2-Hydroxyethyl)-4-methylthiazole <=> 4-Methyl-5-(2-phosphooxyethyl)thiazole. Reaction R04448.
(2) New starting compound: 4-Amino-5-hydroxymethyl-2-methylpyrimidine <=> 4-Amino-2-methyl-5-(phosphooxymethyl)pyrimidine. ATP + 4-Amino-5-hydroxymethyl-2-methylpyrimidine <=> ADP + 4-Amino-2-methyl-5-(phosphooxymethyl)pyrimidine (R03471, EC 2.7.1.49). Catalysed by hydroxymethylpyrimidine/phosphomethylpyrimidine kinase: thiD.
(3) 4-Amino-2-methyl-5-(phosphooxymethyl)pyrimidine <=> 4-Amino-5-hydroxymethyl-2-methylpyrimidine diphosphate. Reaction R04509 (thiD), as in step 7 of reaction sequence 53.
(4) 4-Amino-5-hydroxymethyl-2-methylpyrimidine diphosphate + 4-Methyl-5-(2-phosphooxyethyl)thiazole <=> Thiamin monophosphate. 4-Amino-5-hydroxymethyl-2-methylpyrimidine diphosphate + 4-Methyl-5-(2-phosphooxyethyl)thiazole <=> Diphosphate + Thiamin monophosphate (R03223, EC 2.5.1.3). Catalysed by thiamine-phosphate pyrophosphorylase: thiE.

Reaction sequence 64 (genes listed for only part of it):
(1) 3-Phospho-D-glycerate <=> 3-Phosphonooxypyruvate. Reaction R01513.
(2) 3-Phosphonooxypyruvate <=> O-Phospho-L-serine. O-Phospho-L-serine + 2-Oxoglutarate <=> 3-Phosphonooxypyruvate + L-Glutamate (R04173, EC 2.6.1.52). Catalysed by phosphoserine aminotransferase: serC.
(3) O-Phospho-L-serine <=> L-Serine. O-Phospho-L-serine + H2O <=> L-Serine + Orthophosphate (R00582, EC 3.1.3.3). Catalysed by phosphoserine phosphatase: SHINM1_010330; phosphoserine / homoserine phosphotransferase: thrH.

Reaction sequence 65 (genes listed for only part of it):
(1) Dimethylallyl diphosphate + Isopentenyl diphosphate <=> Geranyl diphosphate. Dimethylallyl diphosphate + Isopentenyl diphosphate <=> Diphosphate + Geranyl diphosphate (R01658, EC 2.5.1.1). Catalysed by farnesyl diphosphate synthase: ispA (SHINM1_002170).
(2) Geranyl diphosphate + Isopentenyl diphosphate <=> trans,trans-Farnesyl diphosphate. Geranyl diphosphate + Isopentenyl diphosphate <=> Diphosphate + trans,trans-Farnesyl diphosphate (R02003, EC 2.5.1.10). Catalysed by farnesyl diphosphate synthase: ispA.
(3) trans,trans-Farnesyl diphosphate + Isopentenyl diphosphate <=> Geranylgeranyl diphosphate. Reaction R02061.

Reaction sequence 66 (genes listed for only part of it):
(1) L-Methionine <=> S-Adenosyl-L-methionine. Orthophosphate + Diphosphate + S-Adenosyl-L-methionine <=> ATP + L-Methionine + H2O (R00177, EC 2.5.1.6). Catalysed by S-adenosylmethionine synthetase: metK (SHINM1_021640).
(2) S-Adenosyl-L-methionine <=> S-Adenosyl-L-homocysteine. Reaction R04858.
(3) S-Adenosyl-L-homocysteine <=> L-Homocysteine. S-Adenosyl-L-homocysteine + H2O <=> Adenosine + L-Homocysteine (R00192, EC 3.13.2.1). Catalysed by adenosylhomocysteinase: acyH (SHINM1_021630).
(4) L-Serine + L-Homocysteine <=> L-Cystathionine. Reaction R01290.

Reaction sequence 67 (genes listed for only part of it):
(1) L-Arginine <=> Agmatine. L-Arginine <=> Agmatine + CO2 (R00566, EC 4.1.1.19). Catalysed by arginine decarboxylase: SHINM1_001310.
(2) Agmatine <=> Putrescine. Reaction R01157.
(3) New starting compound: S-Adenosyl-L-methionine <=> S-Adenosylmethioninamine. Reaction R00178.
(4) S-Adenosylmethioninamine + Putrescine <=> Spermidine. S-Adenosylmethioninamine + Putrescine <=> 5'-Methylthioadenosine + Spermidine (R01920, EC 2.5.1.16). Catalysed by spermidine synthase: SHINM1_009230, speE (SHINM1_015730).

Reaction sequence 68 (genes listed for only part of it):
(1) Propanoyl-CoA <=> (S)-Methylmalonyl-CoA. ATP + Propanoyl-CoA + HCO3- <=> ADP + Orthophosphate + (S)-Methylmalonyl-CoA (R01859, EC 6.4.1.3). Catalysed by propionyl-CoA carboxylase alpha subunit: SHINM1_019520; propionyl-CoA carboxylase beta subunit: SHINM1_019510.
(2) (S)-Methylmalonyl-CoA <=> (R)-Methylmalonyl-CoA. Reaction R02765.
(3) (R)-Methylmalonyl-CoA <=> Succinyl-CoA (R00833, EC 5.4.99.2). Catalysed by methylmalonyl-CoA mutase: mcmA (SHINM1_019490).

Reaction sequence 69 (genes listed for only part of it):
(1) alpha-D-Glucose <=> alpha-D-Glucose 6-phosphate. Reaction R01786 or R02189.
(2) alpha-D-Glucose 6-phosphate <=> D-Glucose 1-phosphate. D-Glucose 1-phosphate <=> alpha-D-Glucose 6-phosphate (R00959, EC 5.4.2.2). Catalysed by phosphomannomutase / phosphoglucomutase: pgm.
(3) D-Glucose 1-phosphate <=> UDP-glucose. UTP + D-Glucose 1-phosphate <=> Diphosphate + UDP-glucose (R00289, EC 2.7.7.9). Catalysed by UTP--glucose-1-phosphate uridylyltransferase: galU (SHINM1_011390).

Reaction sequence 70 (genes listed for only part of it):
(1) Nitrate <=> Nitrite. Nitrite + Acceptor + H2O <=> Nitrate + Reduced acceptor (R00798, EC 1.7.99.-). Catalysed by nitrate reductase / nitrite oxidoreductase, alpha subunit: narG (SHINM1_007130); nitrate reductase / nitrite oxidoreductase, beta subunit: narH (SHINM1_007140); nitrate reductase gamma subunit: narI (SHINM1_007160). Alternatively: Nitrate + Hydroquinone <=> Nitrite + Quinone + H2O (R09497, EC 1.7.5.1). Catalysed by nitrate reductase / nitrite oxidoreductase, alpha subunit: narG; nitrate reductase / nitrite oxidoreductase, beta subunit: narH; nitrate reductase gamma subunit: narI.
(2) Nitrite <=> Ammonia. Reaction R00787 or R05712.

Reaction sequence 71 (genes listed for only part of it):
(1) GMP <=> Guanosine. GMP + H2O <=> Guanosine + Orthophosphate (R01227, EC 3.1.3.5). Catalysed by 5'-nucleotidase: SHINM1_008910; 5'/3'-nucleotidase: surE.
(2) Guanosine <=> Guanine. Guanosine + Orthophosphate <=> Guanine + alpha-D-Ribose 1-phosphate (R02147, EC 2.4.2.1). Catalysed by purine-nucleoside/S-methyl-5'-thioadenosine phosphorylase / adenosine deaminase: SHINM1_010960; purine/pyrimidine-nucleoside phosphorylase: SHINM1_011780.
(3) Guanine <=> Xanthine. Reaction R01676.
(4) Xanthine <=> Urate. Reaction R02103 or R02107.

Reaction sequence 72 (genes listed for only part of it):
(1) Sedoheptulose 7-phosphate <=> D-glycero-alpha-D-manno-Heptose 7-phosphate (R09769, EC 5.3.1.28). Catalysed by D-sedoheptulose 7-phosphate isomerase: gmhA.
(2) D-glycero-alpha-D-manno-Heptose 7-phosphate <=> D-glycero-alpha-D-manno-Heptose 1,7-bisphosphate. Reaction R09770.
(3) D-glycero-alpha-D-manno-Heptose 1,7-bisphosphate <=> D-glycero-alpha-D-manno-Heptose 1-phosphate. D-glycero-alpha-D-manno-Heptose 1,7-bisphosphate + H2O <=> D-glycero-alpha-D-manno-Heptose 1-phosphate + Orthophosphate (R09771, EC 3.1.3.83). Catalysed by D-glycero-D-manno-heptose 1,7-bisphosphate phosphatase: SHINM1_000750.
(4) D-glycero-alpha-D-manno-Heptose 1-phosphate <=> GDP-D-glycero-alpha-D-manno-heptose. Reaction R09772.

Reaction sequence 73 (genes listed for only part of it):
(1) S,S-Dimethyl-beta-propiothetin <=> 3-(Methylthio)propanoate. Reaction R10333.
(2) 3-(Methylthio)propanoate <=> 3-(Methylthio)propanoyl-CoA. ATP + 3-(Methylthio)propanoate + CoA <=> AMP + Diphosphate + 3-(Methylthio)propanoyl-CoA (R10820, EC 6.2.1.44). Catalysed by 3-(methylthio)propionyl---CoA ligase: SHINM1_005200.
(3) 3-(Methylthio)propanoyl-CoA <=> 3-(Methylthio)acryloyl-CoA. 3-(Methylthio)propanoyl-CoA + Acceptor <=> 3-(Methylthio)acryloyl-CoA + Reduced acceptor (R11130, EC 1.3.99.41). Catalysed by 3-(methylsulfanyl)propanoyl-CoA dehydrogenase: SHINM1_005230.
(4) 3-(Methylthio)acryloyl-CoA <=> Methanethiol + Acetaldehyde. Reaction R10936.

Further reactions:
  3-Oxohexanoyl-CoA <=> Butanoyl-CoA + Acetyl-CoA. Acetyl-CoA + Butanoyl-CoA <=> CoA + 3-Oxohexanoyl-CoA (R01177, EC 2.3.1.9). Catalysed by acetyl-CoA C-acetyltransferase: SHINM1_011740.
  3-Oxopropanoate <=> 3-Hydroxypropanoate. 3-Hydroxypropanoate + NADP+ <=> 3-Oxopropanoate + NADPH + H+ (R09289, EC 1.1.1.-). Catalysed by 3-hydroxypropanoate dehydrogenase: SHINM1_019150.
  Acetoacetyl-CoA <=> (R)-3-Hydroxybutanoyl-CoA. (R)-3-Hydroxybutanoyl-CoA + NADP+ <=> Acetoacetyl-CoA + NADPH + H+ (R01977, EC 1.1.1.36). Catalysed by acetoacetyl-CoA reductase: phbB-1_1 (SHINM1_008200), phbB-1_2 (SHINM1_010930).
  (R)-3-Hydroxybutanoyl-CoA <=> Crotonoyl-CoA. (R)-3-Hydroxybutanoyl-CoA <=> Crotonoyl-CoA + H2O (R03027, EC 4.2.1.55). Catalysed by 3-hydroxybutyryl-CoA dehydratase: SHINM1_005250, SHINM1_022190.
  2-Oxoglutarate <=> L-Glutamate. L-Glutamate + NADP+ + H2O <=> 2-Oxoglutarate + Ammonia + NADPH + H+ (R00248, EC 1.4.1.13, 1.4.1.4). Catalysed by glutamate dehydrogenase (NADP+): gdhA (SHINM1_006660); glutamate synthase (NADPH) large chain: gltB (SHINM1_019210); glutamate synthase (NADPH) small chain: gltD (SHINM1_019200).
  D-Erythrose 4-phosphate + Glycerone phosphate <=> Sedoheptulose 1,7-bisphosphate. Sedoheptulose 1,7-bisphosphate <=> Glycerone phosphate + D-Erythrose 4-phosphate (R01829, EC 4.1.2.13). Catalysed by fructose-bisphosphate aldolase, class II: cbbA.
  5'-Methylthioadenosine <=> S-Methyl-5-thio-D-ribose 1-phosphate. 5'-Methylthioadenosine + Orthophosphate <=> Adenine + S-Methyl-5-thio-D-ribose 1-phosphate (R01402, EC 2.4.2.28). Catalysed by purine-nucleoside/S-methyl-5'-thioadenosine phosphorylase / adenosine deaminase: SHINM1_010960.
  4-Methylthio-2-oxobutanoic acid <=> L-Methionine. 4-Methylthio-2-oxobutanoic acid + L-Glutamate <=> L-Methionine + 2-Oxoglutarate (R07396, EC 2.6.1.57). Catalysed by aromatic-amino-acid transaminase: aspC.
  Uroporphyrinogen III <=> Precorrin 2. 2 S-Adenosyl-L-methionine + Uroporphyrinogen III <=> 2 S-Adenosyl-L-homocysteine + Precorrin 2 (R03194, EC 2.1.1.107). Catalysed by uroporphyrin-III C-methyltransferase: SHINM1_012740; uroporphyrin-III C-methyltransferase: SHINM1_015290.
  Sirohydrochlorin <=> Cobalt-sirohydrochlorin. Sirohydrochlorin + Cobalt ion <=> Cobalt-sirohydrochlorin + 2 H+ (R05807, EC 4.99.1.3). Catalysed by sirohydrochlorin cobaltochelatase: SHINM1_003080.
  Cobyrinate <=> Cob(II)yrinate a,c diamide. Cobyrinate + 2 L-Glutamine + 2 ATP + 2 H2O <=> Cob(II)yrinate a,c diamide + 2 L-Glutamate + 2 ADP + 2 Orthophosphate (R05815, EC 6.3.5.11). Catalysed by cobyrinic acid a,c-diamide synthase: cobB (SHINM1_019370).
  Geranylgeranyl diphosphate <=> Prephytoene diphosphate. 2 Geranylgeranyl diphosphate <=> Diphosphate + Prephytoene diphosphate (R02065, EC 2.5.1.32). Catalysed by 15-cis-phytoene synthase: SHINM1_007680.
  Prephytoene diphosphate <=> 15-cis-Phytoene. Prephytoene diphosphate <=> Diphosphate + 15-cis-Phytoene (R04218, EC 2.5.1.32). Catalysed by 15-cis-phytoene synthase: SHINM1_007680.
  trans-Anhydromevalonate 5-phosphate <=> Isopentenyl phosphate. trans-Anhydromevalonate 5-phosphate <=> Isopentenyl phosphate + CO2 (R12895, EC 4.1.1.126). Catalysed by flavin prenyltransferase: ubiX.
  5-Oxopentanoate <=> Glutarate. 5-Oxopentanoate + NAD+ + H2O <=> Glutarate + NADH + H+ (R02401, EC 1.2.1.20). Catalysed by succinate-semialdehyde dehydrogenase / glutarate-semialdehyde dehydrogenase: gabD (SHINM1_022200).

Name of this pathway: Metabolic pathways - Fluviibacter phosphoraccumulans
KEGG pathway fpho01100
